Penicillin and cephalosporin biosynthesis - Agrococcus sp. Marseille-Q4369
KEGG pathway agro00311
Organism: Agrococcus sp. Marseille-Q4369 (Prokaryotes > Bacteria > Actinomycetota > Agrococcus)
Projected from a reference pathway through KEGG orthologs, so not all of it need apply to this organism.
Class: Metabolism > Biosynthesis of other secondary metabolites

Penicillins (Penams) and cephalosporins (cephems) are beta-lactam antibiotics containing 6-aminopenicillanate (6-APA) and 7-aminocephalosporanate (7-ACA) nuclei, respectively. 6-APA and 7-ACA are key intermediates for a variety of semisynthetic penicillin and cephalosporin derivatives. Penicillins are produced only by fungi, while cephalosporins (including cephamycins) are produced by fungi and bacteria. Both antibiotics are synthesized from L-2-aminoadipate, L-cysteine and L-valine through a common pathway. It starts with the condensation of these three amino acids by the non-ribosomal peptide synthetase to form the tripeptide delta-(L-2-aminoadipyl)-L-cysteinyl-D-valine (ACV). The linear ACV tripeptide is then converted to bicyclic isopenicillin N by isopenicillin N synthase, in which the beta-lactam ring is formed. Isopenicillin N is the branch point of penicillin and cephalosporin pathways.

Reactions:
* Cephalosporin C => (7R)-7-(5-Carboxy-5-oxopentanoyl)aminocephalosporinate. Cephalosporin C + H2O + Oxygen <=> (7R)-7-(5-Carboxy-5-oxopentanoyl)aminocephalosporinate + Ammonia + Hydrogen peroxide (R07400, EC 1.4.3.3). Catalysed by D-amino-acid oxidase: JSQ78_09730.
* Penicillin => Penicilloic acid. Penicillin + H2O <=> Penicilloic acid (R06363, EC 3.5.2.6). Catalysed by beta-lactamase class A: JSQ78_08390.
